Gut microbiome atlas model msp_0055: Glutathione metabolism
Organism: Firmicutes bacterium CAG:65 / [Clostridium] sp. 2789STDY5608883 (metagenomic species pangenome msp_0055)
4 reactions.
The model file names no subsystems; reactions are grouped by the subsystem or pathway that their identifiers have in BiGG, VMH, KEGG or MetaCyc, so a group may be only a fragment of its pathway.

1. Isocitrate:NADP+ oxidoreductase (decarboxylating), EC 1.1.1.42
   NADP + Isocitrate → NADPH + CO2 + 2-Oxoglutarate  (cytosol)

2. glutathione hydralase (periplasmic), EC 2.3.2.2, 3.4.11.4
   H2O + GSH ⇌ L-Glutamate + Cys-Gly  (cytosol)

3. membrane alanyl aminopeptidase, EC 3.4.11.2, 3.4.11.1, 3.4.11.23, 3.4.13.3
   H2O + Cys-Gly ⇌ Glycine + L-Cysteine  (cytosol)

4. S-adenosylmethioninamine:cadaverine 3-aminopropyltransferase, EC 2.5.1.16
   S-Adenosylmethioninamine + Cadaverine → H+ + 5-Methylthioadenosine + Aminopropylcadaverine  (cytosol)